One subsystem of Path2Models BMID000000140571, a genome-scale metabolic model of Runella slithyformis (strain ATCC 29530 / DSM 19594 / LMG 11500 / NCIMB 11436 / LSU 4): 16 reactions and 22 genes.
The model assigns no subsystems; reactions are grouped by the KEGG pathway of their KEGG reaction, so a group may be only a fragment of its pathway. Arrows are two-way because the pipeline did not curate directions.

reaction | equation | compartment | EC | gene rule | PMID
Acyl-[acyl-carrier-protein],hydrogen-donor:oxygen oxidoreductase | Oleoyl-[acyl-carrier protein] + 2 H2O + an oxidized electron acceptor <=> Octadecanoyl-[acyl-carrier protein] + AH2 + dioxygen | intracellular | 1.14.19.2 | Runsl_2492 or Runsl_0181 or Runsl_4144 | -
R07765 | H(+) + NADH(2-) + (2E)-Octadecenoyl-[acp] <=> Octadecanoyl-[acyl-carrier protein] + NAD(+) | intracellular | 1.3.1.93 | Runsl_5185 | -
Linoleoyl-CoA, hydrogen-donor:oxygen oxidoreductase | 2 H2O + gamma-linolenoyl-CoA(4-) + an oxidized electron acceptor <=> AH2 + dioxygen + linoleoyl-CoA(4-) | intracellular | 1.14.19.3 | MetaCyc_GHKZ_2625_MONOMER or MetaCyc_GHKZ_4150_MONOMER | -
steroyl-CoA,hydrogen-donor:oxygen oxidoreductase | 2 H(+) + 2 ferrocytochrome b5 + stearoyl-CoA(4-) + dioxygen <=> 2 ferricytochrome b5 + 2 H2O + oleoyl-CoA(4-) | intracellular | 1.14.19.1 | Runsl_0181 or Runsl_2492 or Runsl_4144 or MetaCyc_GHKZ_181_MONOMER or MetaCyc_GHKZ_2104_MONOMER or MetaCyc_GHKZ_3528_MONOMER or MetaCyc_GHKZ_4180_MONOMER | -
Oleoyl-CoA hydrolase | H2O + oleoyl-CoA(4-) <=> H(+) + CoA + oleate | intracellular | 3.1.2.-, 3.1.2.2, 3.1.2.20 | Runsl_5461 | -
R07762 | CO(2) + 3-Oxostearoyl-[acp] + holo-[acyl-carrier protein] <=> carboxyacetyl-[acyl-carrier protein] + palmitoyl-[acyl-carrier protein] | intracellular | 2.3.1.179, 2.3.1.199, 2.3.1.41 | Runsl_0725 | -
R07763 | H(+) + 3-Oxostearoyl-[acp] + NADPH <=> 3-Hydroxyoctadecanoyl-[acp] + NADP(+) | intracellular | 1.1.1.100 | Runsl_0250 or Runsl_0477 or Runsl_1409 or Runsl_1900 or Runsl_2235 or Runsl_4184 | -
R07759 | H(+) + 3-oxooctadecanoyl-CoA(4-) + NADPH <=> 3-hydroxyoctadecanoyl-CoA(4-) + NADP(+) | intracellular | 1.1.1.-, 1.1.1.211, 1.1.1.330 | Runsl_0250 or Runsl_0477 or Runsl_1409 or Runsl_1900 or Runsl_2235 or Runsl_4184 | -
R07760 | H2O + trans-2-octadecenoyl-CoA(4-) <=> 3-hydroxyoctadecanoyl-CoA(4-) | intracellular | 4.2.1.-, 4.2.1.134, 4.2.1.17, 4.2.1.74 | - | -
R07761 | H(+) + NADPH + trans-2-octadecenoyl-CoA(4-) <=> stearoyl-CoA(4-) + NADP(+) | intracellular | 1.3.1.-, 1.3.1.38 | - | -
Stearoyl-CoA hydrolase | H2O + stearoyl-CoA(4-) <=> H(+) + CoA + stearate | intracellular | 3.1.2.2, 3.1.2.20 | Runsl_5461 | -
R07950 | FAD + (6Z,9Z,12Z,15Z,18Z)-Tetracosapentaenoyl-CoA <=> FADH2 + (2E,6Z,9Z,12Z,15Z,18Z)-Tetracosahexa-2,6,9,12,15,18-enoyl-CoA | intracellular | 1.3.3.6 | Runsl_2262 | -
R07951 | H2O + (2E,6Z,9Z,12Z,15Z,18Z)-Tetracosahexa-2,6,9,12,15,18-enoyl-CoA <=> (6Z,9Z,12Z,15Z,18Z)-3-Hydroxytetracosapenta-6,9,12,15,18-enoyl-CoA | intracellular | 4.2.1.- | Runsl_5517 | -
Palmitoyl-CoA hydrolase | H2O + palmitoyl-CoA <=> H(+) + palmitate + CoA | intracellular | 3.1.2.2, 3.1.2.22 | Runsl_5461 or Runsl_0170 or Runsl_5498 | -
R07934 | FAD + (6Z,9Z,12Z,15Z,18Z,21Z)-Tetracosahexaenoyl-CoA <=> FADH2 + (2E,6Z,9Z,12Z,15Z,18Z,21Z)-Tetracosahepta-2,6,9,12,15,18,21-enoyl- CoA | intracellular | 1.3.3.6 | Runsl_2262 | -
R07935 | H2O + (2E,6Z,9Z,12Z,15Z,18Z,21Z)-Tetracosahepta-2,6,9,12,15,18,21-enoyl- CoA <=> (6Z,9Z,12Z,15Z,18Z,21Z)-3-Hydroxytetracosahexa-6,9,12,15,18,21- enoyl-CoA | intracellular | 4.2.1.-, 4.2.1.74 | Runsl_5517 | -

Genes: Runsl_2492, Runsl_0181, Runsl_4144, Runsl_5185, Runsl_0725, Runsl_0250, Runsl_0477, Runsl_1409, Runsl_1900, Runsl_2235, Runsl_4184, Runsl_5517, Runsl_2262, Runsl_5461, Runsl_0170, Runsl_5498, MetaCyc_GHKZ_181_MONOMER, MetaCyc_GHKZ_2104_MONOMER, MetaCyc_GHKZ_3528_MONOMER, MetaCyc_GHKZ_4180_MONOMER, MetaCyc_GHKZ_2625_MONOMER, MetaCyc_GHKZ_4150_MONOMER

Subsystem: Biosynthesis of unsaturated fatty acids